# Metabolic pathways - Chitinophaga filiformis (part 6 of 8)
KEGG pathway cfil01100
Organism: Chitinophaga filiformis (Prokaryotes > Bacteria > Bacteroidota > Chitinophaga)
Genes are placed on KEGG's reference pathway by orthology. The organism may not use every step.

## Further reactions
- Succinate semialdehyde <=> Succinate. Succinate semialdehyde + NAD+ + H2O <=> Succinate + NADH + H+ (R00713, EC 1.2.1.16). Catalysed by succinate-semialdehyde dehydrogenase / glutarate-semialdehyde dehydrogenase: MYF79_11435.
- Succinate semialdehyde <=> Succinate. Succinate semialdehyde + NADP+ + H2O <=> Succinate + NADPH + H+ (R00714, EC 1.2.1.16, 1.2.1.79). Catalysed by succinate-semialdehyde dehydrogenase / glutarate-semialdehyde dehydrogenase: MYF79_11435.
- alpha-D-Glucose 6-phosphate <=> D-Glucose 1-phosphate. D-Glucose 1-phosphate <=> alpha-D-Glucose 6-phosphate (R00959, EC 5.4.2.2). Catalysed by phosphoglucomutase: MYF79_25495.
- Pectin <=> Pectate. Pectin + n H2O <=> n Methanol + Pectate (R02362, EC 3.1.1.11). Catalysed by pectinesterase: MYF79_09030.
- L-Arogenate <=> L-Phenylalanine. L-Arogenate <=> L-Phenylalanine + H2O + CO2 (R00691, EC 4.2.1.51). Catalysed by prephenate dehydratase: MYF79_09640.
- L-Glutamate 5-semialdehyde <=> L-Glutamate. L-Glutamate 5-semialdehyde + NADP+ + H2O <=> L-Glutamate + NADPH + H+ (R13148, EC 1.2.1.88). Catalysed by 1-pyrroline-5-carboxylate dehydrogenase: pruA (MYF79_22810).
- myo-Inositol <=> D-Glucuronate. myo-Inositol + Oxygen <=> D-Glucuronate + H2O (R01184, EC 1.13.99.1). Catalysed by inositol oxygenase: MYF79_15920.
- Benzene <=> Phenol. Benzene + Oxygen + NADH + H+ <=> Phenol + NAD+ + H2O (R10042, EC 1.14.13.244). Catalysed by phenol/toluene 2-monooxygenase (NADH) P5/A5: MYF79_02125.
- Phenol <=> Catechol. Phenol + Oxygen + NADH + H+ <=> Catechol + NAD+ + H2O (R10043, EC 1.14.13.244). Catalysed by phenol/toluene 2-monooxygenase (NADH) P5/A5: MYF79_02125.
- Thiosulfate <=> Tetrathionate. 2 Thiosulfate + 2 Ferricytochrome c <=> Tetrathionate + 2 Ferrocytochrome c (R00029, EC 1.8.2.2). Catalysed by thiosulfate dehydrogenase: MYF79_12800.
- UDP-N-acetyl-alpha-D-glucosamine <=> UDP-N-acetyl-D-mannosamine (R00420, EC 5.1.3.14). Catalysed by UDP-N-acetylglucosamine 2-epimerase (non-hydrolysing): wecB (MYF79_15765), wecB (MYF79_15810).
- UDP-alpha-D-galactose <=> UDP-alpha-D-galactofuranose (R00505, EC 5.4.99.9). Catalysed by UDP-galactopyranose mutase: glf (MYF79_05390).
- Hexadecanoic acid <=> Palmitoyl-CoA. ATP + Hexadecanoic acid + CoA <=> AMP + Palmitoyl-CoA + Diphosphate (R01280, EC 6.2.1.3). Catalysed by long-chain-fatty-acid---CoA ligase: MYF79_05590.
- Ubiquinone + NADH + H+ => Ubiquinol + NAD+. Ubiquinone + NADH + H+ + 4 H+ <=> Ubiquinol + NAD+ + 4 H+ (R11945, EC 7.1.1.2). Catalysed by NADH-quinone oxidoreductase subunit A: ndhC (MYF79_12265), MYF79_30800; NADH-quinone oxidoreductase subunit B: nuoB (MYF79_12260), MYF79_30795; NADH-quinone oxidoreductase subunit C: MYF79_30790; NADH-quinone oxidoreductase subunit D: MYF79_30785; NADH-quinone oxidoreductase subunit E: nuoE (MYF79_12250), nuoE (MYF79_30780); NADH-quinone oxidoreductase subunit F: nuoF (MYF79_12245), nuoF (MYF79_30775); NADH-quinone oxidoreductase subunit G: nuoG (MYF79_12240), MYF79_30770; NADH-quinone oxidoreductase subunit H: nuoH (MYF79_12235), nuoH (MYF79_30765); NADH-quinone oxidoreductase subunit I: nuoI (MYF79_12230), nuoI (MYF79_30760); NADH-quinone oxidoreductase subunit J: nuoJ (MYF79_12225), MYF79_30755; NADH-quinone oxidoreductase subunit K: nuoK (MYF79_12220), nuoK (MYF79_30750); NADH-quinone oxidoreductase subunit L: nuoL (MYF79_12215), nuoL (MYF79_30745); NADH-quinone oxidoreductase subunit M: MYF79_12210, MYF79_30740; NADH-quinone oxidoreductase subunit N: MYF79_12205, MYF79_30735; NADH-quinone oxidoreductase subunit C/D: nuoC (MYF79_12255).
- D-Ribose 5-phosphate <=> 5-Phospho-alpha-D-ribose 1-diphosphate. ATP + D-Ribose 5-phosphate <=> AMP + 5-Phospho-alpha-D-ribose 1-diphosphate (R01049, EC 2.7.6.1). Catalysed by ribose-phosphate pyrophosphokinase: prs (MYF79_01910), MYF79_07695.
- Thiosulfate <=> Sulfate. Thiosulfate + 5 H2O + 8 Ferricytochrome c <=> 2 Sulfate + 8 Ferrocytochrome c + 10 H+ (R10151). Catalysed by sulfane dehydrogenase subunit SoxC: soxC (MYF79_01780); S-disulfanyl-L-cysteine oxidoreductase SoxD: MYF79_01785.
- 2-Oxoadipate <=> Glutaryl-CoA. 2-Oxoadipate + CoA + NAD+ <=> Glutaryl-CoA + CO2 + NADH + H+ (R01933, EC 1.2.1.-). Catalysed by dihydrolipoyl dehydrogenase: lpdA; 2-oxoglutarate dehydrogenase E2 component (dihydrolipoamide succinyltransferase): MYF79_11500, odhB.
- Cadaverine <=> N-Hydroxycadaverine. Cadaverine + FADH2 + Oxygen <=> N-Hydroxycadaverine + FAD + H2O (R13598, EC 1.14.13.-). Catalysed by putrescine/cadaverine/1,3-diaminopropane N-hydroxylase: MYF79_11875.
- Malonyl-[acyl-carrier protein] + Hexadecanoyl-[acp] <=> 3-Oxostearoyl-[acp]. Hexadecanoyl-[acp] + Malonyl-[acyl-carrier protein] <=> 3-Oxostearoyl-[acp] + Acyl-carrier protein + CO2 (R07762, EC 2.3.1.179, 2.3.1.41). Catalysed by 3-oxoacyl-[acyl-carrier-protein] synthase I: MYF79_09230, MYF79_09260, MYF79_09285, MYF79_14840, MYF79_29925; 3-oxoacyl-[acyl-carrier-protein] synthase II: fabF.
- 3-Oxostearoyl-[acp] <=> (3R)-3-Hydroxyoctadecanoyl-[acyl-carrier protein]. 3-Oxostearoyl-[acp] + NADPH + H+ <=> (3R)-3-Hydroxyoctadecanoyl-[acyl-carrier protein] + NADP+ (R07763, EC 1.1.1.100). Catalysed by 3-oxoacyl-[acyl-carrier protein] reductase: MYF79_00765, MYF79_00770, MYF79_00830, fabG, MYF79_07345, MYF79_17925, MYF79_22105, MYF79_24455.
- (3R)-3-Hydroxyoctadecanoyl-[acyl-carrier protein] <=> (2E)-Octadecenoyl-[acp]. (3R)-3-Hydroxyoctadecanoyl-[acyl-carrier protein] <=> (2E)-Octadecenoyl-[acp] + H2O (R07764, EC 2.3.1.-, 4.2.1.-). Catalysed by 3-hydroxyacyl-[acyl-carrier-protein] dehydratase: MYF79_09310, MYF79_14835.
- (2E)-Octadecenoyl-[acp] <=> Octadecanoyl-[acyl-carrier protein]. (2E)-Octadecenoyl-[acp] + NADH + H+ <=> Octadecanoyl-[acyl-carrier protein] + NAD+ (R07765, EC 1.3.1.9). Catalysed by enoyl-[acyl-carrier protein] reductase I: MYF79_30145; enoyl-[acyl-carrier protein] reductase II: MYF79_32360.
- Retinol <=> Retinal. Retinol + NAD+ <=> Retinal + NADH + H+ (R02124, EC 1.1.1.1). Catalysed by S-(hydroxymethyl)glutathione dehydrogenase / alcohol dehydrogenase: MYF79_14760; alcohol dehydrogenase, propanol-preferring: MYF79_15590.
- Links beta-Carotene and Zeaxanthin. beta-Carotene + 4 Reduced ferredoxin + 2 H+ + 2 Oxygen <=> Zeaxanthin + 4 Oxidized ferredoxin + 2 H2O (R09747, EC 1.14.15.24). Catalysed by beta-carotene 3-hydroxylase: MYF79_01490.
- CoA <=> Acyl-carrier protein. CoA + Apo-[acyl-carrier protein] <=> Adenosine 3',5'-bisphosphate + Acyl-carrier protein (R01625, EC 2.7.8.7). Catalysed by holo-[acyl-carrier protein] synthase: acpS (MYF79_09335).
- Acyl-carrier protein <=> Pantetheine 4'-phosphate. Acyl-carrier protein + H2O <=> Pantetheine 4'-phosphate + Apo-[acyl-carrier protein] (R01623, EC 3.1.4.14). Catalysed by acyl carrier protein phosphodiesterase: MYF79_02530.
- Acetoacetyl-CoA <=> Acetoacetate. Succinyl-CoA + Acetoacetate <=> Succinate + Acetoacetyl-CoA (R00410, EC 2.8.3.5). Catalysed by 3-oxoacid CoA-transferase subunit A: MYF79_30525; 3-oxoacid CoA-transferase subunit B: MYF79_30520.
- Acetoacetyl-CoA <=> (S)-3-Hydroxybutanoyl-CoA. (S)-3-Hydroxybutanoyl-CoA + NADP+ <=> Acetoacetyl-CoA + NADPH + H+ (R01976, EC 1.1.1.157). Catalysed by 3-hydroxybutyryl-CoA dehydrogenase: MYF79_03465, MYF79_28285.
- 3-Oxopropanoate <=> beta-Alanine. beta-Alanine + 2-Oxoglutarate <=> 3-Oxopropanoate + L-Glutamate (R00908, EC 2.6.1.55). Catalysed by taurine---2-oxoglutarate transaminase: MYF79_21275.
- Propanoyl-CoA <=> 2-Methylacetoacetyl-CoA. Propanoyl-CoA + Acetyl-CoA <=> CoA + 2-Methylacetoacetyl-CoA (R00927, EC 2.3.1.16). Catalysed by acetyl-CoA acyltransferase: MYF79_31195.
- 2,5-Dichloro-4-oxohex-2-enedioate <=> 2,5-Dichloro-carboxymethylenebut-2-en-4-olide. 2,5-Dichloro-carboxymethylenebut-2-en-4-olide + H2O <=> 2,5-Dichloro-4-oxohex-2-enedioate (R06835, EC 3.1.1.45). Catalysed by carboxymethylenebutenolidase: MYF79_20040.
- L-Glutamate <=> L-Glutamine. L-Glutamine + H2O <=> L-Glutamate + Ammonia (R00256, EC 3.5.1.2, 6.3.5.5). Catalysed by carbamoyl-phosphate synthase large subunit: carB; carbamoyl-phosphate synthase small subunit: carA; phosphoribosylformylglycinamidine synthase subunit PurQ / glutaminase: purQ.
- 2-Oxoglutaramate <=> 2-Oxoglutarate. 2-Oxoglutaramate + H2O <=> 2-Oxoglutarate + Ammonia (R00269, EC 3.5.1.3). Catalysed by omega-amidase: MYF79_05085.
- L-Glutamate <=> D-Glutamate (R00260, EC 5.1.1.3). Catalysed by glutamate racemase: murI (MYF79_28575).
- 2-Oxoglutarate <=> L-Glutamate. 2 L-Glutamate + NADP+ <=> L-Glutamine + 2-Oxoglutarate + NADPH + H+ (R00114, EC 1.4.1.13). Catalysed by glutamate synthase (NADPH) large chain: gltB; glutamate synthase (NADPH) small chain: MYF79_03655.
- L-Glutamate <=> (S)-1-Pyrroline-5-carboxylate. (S)-1-Pyrroline-5-carboxylate + NAD+ + 2 H2O <=> L-Glutamate + NADH + H+ (R00707, EC 1.2.1.88). Catalysed by 1-pyrroline-5-carboxylate dehydrogenase: pruA.
- 2-Oxoglutarate <=> L-Glutamate. L-Glutamate + NAD+ + H2O <=> 2-Oxoglutarate + Ammonia + NADH + H+ (R00243, EC 1.4.1.3). Catalysed by glutamate dehydrogenase (NAD(P)+): MYF79_07655.
- (4R)-4-Hydroxy-2-oxoglutarate <=> L-erythro-4-Hydroxyglutamate. L-erythro-4-Hydroxyglutamate + 2-Oxoglutarate <=> (4R)-4-Hydroxy-2-oxoglutarate + L-Glutamate (R05052, EC 2.6.1.1). Catalysed by aspartate aminotransferase: MYF79_03135, MYF79_08295, MYF79_27110.
- L-erythro-4-Hydroxyglutamate <=> L-1-Pyrroline-3-hydroxy-5-carboxylate. L-1-Pyrroline-3-hydroxy-5-carboxylate + NAD+ + 2 H2O <=> L-erythro-4-Hydroxyglutamate + NADH + H+ (R04444, EC 1.2.1.88). Catalysed by 1-pyrroline-5-carboxylate dehydrogenase: pruA.
- L-erythro-4-Hydroxyglutamate <=> L-1-Pyrroline-3-hydroxy-5-carboxylate. L-1-Pyrroline-3-hydroxy-5-carboxylate + NADP+ + 2 H2O <=> L-erythro-4-Hydroxyglutamate + NADPH + H+ (R04445, EC 1.2.1.88). Catalysed by 1-pyrroline-5-carboxylate dehydrogenase: pruA.
- L-erythro-4-Hydroxyglutamate <=> L-4-Hydroxyglutamate semialdehyde. L-erythro-4-Hydroxyglutamate + NADH + H+ <=> L-4-Hydroxyglutamate semialdehyde + NAD+ + H2O (R05051, EC 1.2.1.88). Catalysed by 1-pyrroline-5-carboxylate dehydrogenase: pruA.
- Hydroxypyruvate <=> 2-Hydroxy-3-oxopropanoate (R01394, EC 5.3.1.22). Catalysed by hydroxypyruvate isomerase: MYF79_03500, MYF79_04040.
- Glycine <=> L-2-Amino-3-oxobutanoic acid. Acetyl-CoA + Glycine <=> CoA + L-2-Amino-3-oxobutanoic acid (R00371, EC 2.3.1.29). Catalysed by glycine C-acetyltransferase: kbl (MYF79_04525), MYF79_08385.
- Glycine <=> L-Threonine. L-Threonine <=> Glycine + Acetaldehyde (R00751, EC 4.1.2.48). Catalysed by threonine aldolase: MYF79_27015.
- Acetate <=> Acetyl adenylate. ATP + Acetate <=> Diphosphate + Acetyl adenylate (R00316, EC 6.2.1.1). Catalysed by acetyl-CoA synthetase: acs.
- Acetyl adenylate <=> Acetyl-CoA. Acetyl adenylate + CoA <=> AMP + Acetyl-CoA (R00236, EC 6.2.1.1). Catalysed by acetyl-CoA synthetase: acs.
- Acetaldehyde <=> Acetate. Acetaldehyde + NAD+ + H2O <=> Acetate + NADH + H+ (R00710, EC 1.2.1.3). Catalysed by aldehyde dehydrogenase (NAD+): MYF79_07760.
- Acetaldehyde <=> Acetate. Acetaldehyde + NADP+ + H2O <=> Acetate + NADPH + H+ (R00711, EC 1.2.1.-). Catalysed by aldehyde dehydrogenase: MYF79_17745.
- alpha-D-Ribose 1,2-cyclic phosphate 5-phosphate <=> D-Ribose 1,5-bisphosphate. alpha-D-Ribose 1,2-cyclic phosphate 5-phosphate + H2O <=> D-Ribose 1,5-bisphosphate (R10205, EC 3.1.4.55). Catalysed by phosphoribosyl 1,2-cyclic phosphate phosphodiesterase: MYF79_06430.
- Acetyl phosphate <=> Acetate. Acetyl phosphate + H2O <=> Acetate + Orthophosphate (R00317, EC 3.6.1.7). Catalysed by acylphosphatase: MYF79_26860.
- Pyruvate <=> (R)-Lactate. (R)-Lactate + NAD+ <=> Pyruvate + NADH + H+ (R00704, EC 1.1.1.28). Catalysed by D-lactate dehydrogenase: MYF79_26435.
- Pyruvate <=> L-Cysteine. L-Cysteine + H2O <=> Hydrogen sulfide + Pyruvate + Ammonia (R00782, EC 4.4.1.1, 4.4.1.13). Catalysed by cysteine-S-conjugate beta-lyase: MYF79_02540, MYF79_18070; cystathionine gamma-lyase / homocysteine desulfhydrase: MYF79_09760.
- L-Cystine <=> Thiocysteine. L-Cystine + H2O <=> Pyruvate + Ammonia + Thiocysteine (R02408, EC 4.4.1.1, 4.4.1.13). Catalysed by cysteine-S-conjugate beta-lyase: MYF79_02540, MYF79_18070; cystathionine gamma-lyase / homocysteine desulfhydrase: MYF79_09760.
- L-Cysteate <=> 3-Sulfopyruvate. L-Cysteate + 2-Oxoglutarate <=> 3-Sulfopyruvate + L-Glutamate (R02433, EC 2.6.1.1). Catalysed by aspartate aminotransferase: MYF79_03135, MYF79_08295, MYF79_27110.
- D-Alanine <=> D-Alanyl-D-alanine. ATP + 2 D-Alanine <=> ADP + Orthophosphate + D-Alanyl-D-alanine (R01150, EC 6.3.2.4). Catalysed by D-alanine-D-alanine ligase: MYF79_00700, MYF79_13800.
- Pyruvate <=> Mercaptopyruvate. Mercaptopyruvate + Thioredoxin <=> Hydrogen sulfide + Pyruvate + Thioredoxin disulfide (R03105, EC 2.8.1.2). Catalysed by thiosulfate/3-mercaptopyruvate sulfurtransferase: MYF79_03810.
- Pyruvate <=> Acetate. Pyruvate + Ubiquinone + H2O <=> Acetate + Ubiquinol + CO2 (R03145, EC 1.2.5.1). Catalysed by pyruvate dehydrogenase (quinone): poxB (MYF79_12060).
- 3-Sulfinylpyruvate <=> 3-Sulfino-L-alanine. 3-Sulfino-L-alanine + 2-Oxoglutarate <=> 3-Sulfinylpyruvate + L-Glutamate (R02619, EC 2.6.1.1). Catalysed by aspartate aminotransferase: MYF79_03135, MYF79_08295, MYF79_27110.
- L-Cysteine + [Enzyme]-cysteine <=> [Enzyme]-S-sulfanylcysteine. [Enzyme]-cysteine + L-Cysteine <=> [Enzyme]-S-sulfanylcysteine + L-Alanine (R07460, EC 2.8.1.7). Catalysed by cysteine desulfurase: MYF79_01220, MYF79_09185.
- Taurine <=> Sulfoacetaldehyde. Taurine + 2-Oxoglutarate <=> Sulfoacetaldehyde + L-Glutamate (R01684, EC 2.6.1.55). Catalysed by taurine---2-oxoglutarate transaminase: MYF79_21275.
- Mercaptopyruvate <=> L-Cysteine. L-Cysteine + 2-Oxoglutarate <=> Mercaptopyruvate + Glutamate (R00896, EC 2.6.1.1). Catalysed by aspartate aminotransferase: MYF79_03135, MYF79_08295, MYF79_27110.
- Methylglyoxal <=> Hydroxyacetone. Methylglyoxal + NADPH + H+ <=> Hydroxyacetone + NADP+ (R02528, EC 1.1.1.-). Catalysed by NADP-dependent alcohol dehydrogenase: MYF79_05655.
- Phosphoenolpyruvate <=> Pyruvate. Nucleoside triphosphate + Pyruvate <=> NDP + Phosphoenolpyruvate (R02320, EC 2.7.1.40). Catalysed by pyruvate kinase: pyk.
- Oxaloacetate <=> L-Aspartate. L-Aspartate + H2O + Oxygen <=> Oxaloacetate + Ammonia + Hydrogen peroxide (R00357, EC 1.4.3.16). Catalysed by L-aspartate oxidase: nadB.
- L-Threonine O-3-phosphate <=> D-1-Aminopropan-2-ol O-phosphate. L-Threonine O-3-phosphate <=> D-1-Aminopropan-2-ol O-phosphate + CO2 (R06530, EC 4.1.1.81). Catalysed by threonine-phosphate decarboxylase: MYF79_17580.
- Glyoxylate <=> Glycolate. Glycolate + NAD+ <=> Glyoxylate + NADH + H+ (R00717, EC 1.1.1.26). Catalysed by glyoxylate reductase: MYF79_29595.
- 2-Oxoglutarate <=> Succinyl-CoA. 2-Oxoglutarate + CoA + NAD+ <=> Succinyl-CoA + CO2 + NADH + H+ (R08549, EC 1.2.1.105). Catalysed by 2-oxoglutarate dehydrogenase E1 component: MYF79_29900; dihydrolipoyl dehydrogenase: lpdA; 2-oxoglutarate dehydrogenase E2 component (dihydrolipoamide succinyltransferase): MYF79_11500, odhB.
- D-Glutamate <=> D-Glutamine. D-Glutamine + H2O <=> D-Glutamate + Ammonia (R01579, EC 3.5.1.2). Catalysed by phosphoribosylformylglycinamidine synthase subunit PurQ / glutaminase: purQ.
- 2-Methylprop-2-enoyl-CoA <=> (S)-3-Hydroxyisobutyryl-CoA. 2-Methylprop-2-enoyl-CoA + H2O <=> (S)-3-Hydroxyisobutyryl-CoA (R04224, EC 4.2.1.17). Catalysed by enoyl-CoA hydratase: MYF79_27360.
- (S)-3-Hydroxyisobutyrate <=> (S)-Methylmalonate semialdehyde. (S)-3-Hydroxyisobutyrate + NAD+ <=> (S)-Methylmalonate semialdehyde + NADH + H+ (R05066, EC 1.1.1.31). Catalysed by 3-hydroxyisobutyrate dehydrogenase: MYF79_25370, MYF79_31645.
- (S)-Methylmalonate semialdehyde <=> Propanoyl-CoA. (S)-Methylmalonate semialdehyde + CoA + NAD+ <=> Propanoyl-CoA + CO2 + NADH + H+ (R00935, EC 1.2.1.27). Catalysed by malonate-semialdehyde dehydrogenase (acetylating) / methylmalonate-semialdehyde dehydrogenase: MYF79_21280.
- (S)-Methylmalonate semialdehyde <=> Methylmalonate. (S)-Methylmalonate semialdehyde + NAD+ + H2O <=> Methylmalonate + NADH + H+ (R03869, EC 1.2.1.3). Catalysed by aldehyde dehydrogenase (NAD+): MYF79_07760.
- D-Phenylalanine <=> Phenylpyruvate. D-Phenylalanine + H2O + Quinone <=> Phenylpyruvate + Ammonia + Hydroquinone (R01374, EC 1.4.5.1). Catalysed by D-amino-acid dehydrogenase: MYF79_23285.
- Phenylpyruvate <=> 2-Hydroxyphenylacetate. Phenylpyruvate + Oxygen <=> 2-Hydroxyphenylacetate + CO2 (R01372, EC 1.13.11.27). Catalysed by 4-hydroxyphenylpyruvate dioxygenase: hppD.
- L-Phenylalanine <=> 2-Phenylacetamide. L-Phenylalanine + Oxygen <=> 2-Phenylacetamide + CO2 (R00698, EC 1.11.1.21). Catalysed by catalase-peroxidase: katG (MYF79_16475).
- Mandelonitrile <=> Prunasin. Prunasin + H2O <=> Mandelonitrile + D-Glucose (R02558, EC 3.2.1.21). Catalysed by beta-glucosidase: MYF79_01700, bglX (MYF79_09045), MYF79_13215, MYF79_24375; beta-glucosidase: MYF79_09150.
- Prunasin <=> Amygdalin. Prunasin + D-Glucose <=> Amygdalin + H2O (R02985, EC 3.2.1.21). Catalysed by beta-glucosidase: MYF79_01700, bglX, MYF79_13215, MYF79_24375; beta-glucosidase: MYF79_09150.
- Isoquercitrin <=> Rutin. Rutin + H2O <=> Isoquercitrin + beta-L-Rhamnose (R13063, EC 3.2.1.40). Catalysed by alpha-L-rhamnosidase: MYF79_08735, MYF79_22085.
- Quercetin <=> Isoquercitrin. Isoquercitrin + H2O <=> Quercetin + beta-D-Glucose (R13065, EC 3.2.1.21). Catalysed by beta-glucosidase: MYF79_01700, bglX, MYF79_13215, MYF79_24375; beta-glucosidase: MYF79_09150.
- 4-Coumaryl alcohol <=> p-Hydroxyphenyl lignin (R04007, EC 1.11.1.21). Catalysed by catalase-peroxidase: katG.
- Coniferyl alcohol <=> Guaiacyl lignin (R02596, EC 1.11.1.21). Catalysed by catalase-peroxidase: katG.
- Sinapyl alcohol <=> Syringyl lignin (R03919, EC 1.11.1.21). Catalysed by catalase-peroxidase: katG.
- Itaconate <=> Itaconyl-CoA. ATP + Itaconate + CoA <=> ADP + Orthophosphate + Itaconyl-CoA (R02404, EC 6.2.1.5). Catalysed by succinyl-CoA synthetase alpha subunit: sucD; succinyl-CoA synthetase beta subunit: sucC.
- D-Ribulose 5-phosphate <=> D-Ribulose. ATP + D-Ribulose <=> ADP + D-Ribulose 5-phosphate (R01526, EC 2.7.1.16). Catalysed by L-ribulokinase: MYF79_18105.
- GTP <=> Guanosine 3'-diphosphate 5'-triphosphate. ATP + GTP <=> AMP + Guanosine 3'-diphosphate 5'-triphosphate (R00429, EC 2.7.6.5). Catalysed by GTP diphosphokinase / guanosine-3',5'-bis(diphosphate) 3'-diphosphatase: MYF79_30930.
- Guanosine 3'-diphosphate 5'-triphosphate <=> Guanosine 3',5'-bis(diphosphate). Guanosine 3'-diphosphate 5'-triphosphate + H2O <=> Guanosine 3',5'-bis(diphosphate) + Orthophosphate (R03409, EC 3.6.1.11, 3.6.1.40). Catalysed by exopolyphosphatase / guanosine-5'-triphosphate,3'-diphosphate pyrophosphatase: MYF79_19465.
- Guanosine 3',5'-bis(diphosphate) <=> GDP. Guanosine 3',5'-bis(diphosphate) + H2O <=> GDP + Diphosphate (R00336, EC 3.1.7.2). Catalysed by GTP diphosphokinase / guanosine-3',5'-bis(diphosphate) 3'-diphosphatase: MYF79_30930.
- GDP <=> GTP. GTP + Pyruvate <=> GDP + Phosphoenolpyruvate (R00430, EC 2.7.1.40). Catalysed by pyruvate kinase: pyk.
- GTP <=> 3',5'-Cyclic GMP. GTP <=> 3',5'-Cyclic GMP + Diphosphate (R00434, EC 4.6.1.1). Catalysed by adenylate cyclase: MYF79_21010.
- Guanine <=> GMP. GMP + Diphosphate <=> Guanine + 5-Phospho-alpha-D-ribose 1-diphosphate (R01229, EC 2.4.2.8). Catalysed by hypoxanthine phosphoribosyltransferase: hpt (MYF79_30235).
- Xanthine <=> Xanthosine 5'-phosphate. Xanthosine 5'-phosphate + Diphosphate <=> Xanthine + 5-Phospho-alpha-D-ribose 1-diphosphate (R02142, EC 2.4.2.8). Catalysed by hypoxanthine phosphoribosyltransferase: hpt.
- Xanthosine 5'-phosphate <=> Xanthosine. Xanthosine 5'-phosphate + H2O <=> Xanthosine + Orthophosphate (R02719, EC 3.1.3.5). Catalysed by 5'/3'-nucleotidase: surE.
- Xanthosine <=> Xanthine. Xanthosine + Orthophosphate <=> Xanthine + alpha-D-Ribose 1-phosphate (R02297, EC 2.4.2.1). Catalysed by purine-nucleoside phosphorylase: MYF79_28925, MYF79_32095.
- dGTP <=> dGMP. dGTP + H2O <=> dGMP + Diphosphate (R01855, EC 3.6.1.-). Catalysed by XTP/dITP diphosphohydrolase: rdgB (MYF79_08075).
- dGTP <=> Deoxyguanosine. dGTP + H2O <=> Deoxyguanosine + Triphosphate (R01856, EC 3.1.5.1). Catalysed by dGTPase: dgt (MYF79_13710).
- Deoxyguanosine <=> dGMP. dGMP + H2O <=> Deoxyguanosine + Orthophosphate (R01968, EC 3.1.3.5). Catalysed by 5'/3'-nucleotidase: surE.
- Deoxyguanosine <=> Guanine. Deoxyguanosine + Orthophosphate <=> Guanine + 2-Deoxy-D-ribose 1-phosphate (R01969, EC 2.4.2.1). Catalysed by purine-nucleoside phosphorylase: MYF79_28925, MYF79_32095.
- GTP <=> dGTP. GTP + Formate <=> dGTP + CO2 + H2O (R11633, EC 1.1.98.6). Catalysed by ribonucleoside-triphosphate reductase (formate): MYF79_13465.
- Dihydrofolate <=> Folate. Dihydrofolate + NAD+ <=> Folate + NADH + H+ (R02235, EC 1.5.1.3). Catalysed by dihydrofolate reductase: MYF79_11175, MYF79_14225.
- Folate <=> Tetrahydrofolate. Tetrahydrofolate + 2 NAD+ <=> Folate + 2 NADH + 2 H+ (R00937, EC 1.5.1.3). Catalysed by dihydrofolate reductase: MYF79_11175, MYF79_14225.
- Tetrahydrofolate <=> 10-Formyltetrahydrofolate. 10-Formyltetrahydrofolate + H2O <=> Formate + Tetrahydrofolate (R00944, EC 3.5.1.10). Catalysed by formyltetrahydrofolate deformylase: purU (MYF79_10030).
- Folinic acid <=> 5,10-Methenyltetrahydrofolate. ATP + Folinic acid + H+ <=> ADP + Orthophosphate + 5,10-Methenyltetrahydrofolate (R02301, EC 6.3.3.2). Catalysed by 5-formyltetrahydrofolate cyclo-ligase: MYF79_19530.
- Tetrahydrofolate <=> 10-Formyltetrahydrofolate. L-Methionyl-tRNA + 10-Formyltetrahydrofolate <=> Tetrahydrofolate + N-Formylmethionyl-tRNA (R03940, EC 2.1.2.9). Catalysed by methionyl-tRNA formyltransferase: fmt (MYF79_28350).
- Tetrahydrofolate <=> 5,10-Methenyltetrahydrofolate. 5'-Phosphoribosylglycinamide + 5,10-Methenyltetrahydrofolate + H2O <=> 5'-Phosphoribosyl-N-formylglycinamide + Tetrahydrofolate (R04326, EC 2.1.2.2). Catalysed by phosphoribosylglycinamide formyltransferase 1: purN.
- Folate <=> Tetrahydrofolate. Tetrahydrofolate + 2 NADP+ <=> Folate + 2 NADPH + 2 H+ (R00940, EC 1.5.1.3). Catalysed by dihydrofolate reductase: MYF79_11175, MYF79_14225.
- Dihydrofolate <=> Folate. Dihydrofolate + NADP+ <=> Folate + NADPH + H+ (R02236, EC 1.5.1.3). Catalysed by dihydrofolate reductase: MYF79_11175, MYF79_14225.
- Thiosulfate <=> Sulfite. Thiosulfate + Cyanide ion <=> Sulfite + Thiocyanate (R01931, EC 2.8.1.1). Catalysed by thiosulfate/3-mercaptopyruvate sulfurtransferase: MYF79_03810.
- AMP <=> Adenine. AMP + H2O <=> Adenine + D-Ribose 5-phosphate (R00182, EC 3.2.2.4). Catalysed by AMP nucleosidase: MYF79_07665.
- Adenosine <=> Adenine. Adenosine + Orthophosphate <=> Adenine + alpha-D-Ribose 1-phosphate (R01561, EC 2.4.2.1). Catalysed by purine-nucleoside phosphorylase: MYF79_28925, MYF79_32095.
- ATP <=> 3',5'-Cyclic AMP. ATP <=> 3',5'-Cyclic AMP + Diphosphate (R00089, EC 4.6.1.1). Catalysed by adenylate cyclase: MYF79_21010.
- dATP <=> dADP. dATP + Pyruvate <=> dADP + Phosphoenolpyruvate (R01138, EC 2.7.1.40). Catalysed by pyruvate kinase: pyk.
- dADP <=> dAMP. ATP + dAMP <=> ADP + dADP (R01547, EC 2.7.4.3). Catalysed by adenylate kinase: MYF79_04175.
- dAMP <=> Deoxyadenosine. dAMP + H2O <=> Deoxyadenosine + Orthophosphate (R02088, EC 3.1.3.5). Catalysed by 5'/3'-nucleotidase: surE.
- Deoxyadenosine <=> Adenine. Deoxyadenosine + Orthophosphate <=> Adenine + 2-Deoxy-D-ribose 1-phosphate (R02557, EC 2.4.2.1). Catalysed by purine-nucleoside phosphorylase: MYF79_28925, MYF79_32095.
- dAMP <=> Deoxyadenosine. ATP + Deoxyadenosine <=> ADP + dAMP (R02089, EC 2.7.1.76). Catalysed by deoxyadenosine/deoxycytidine kinase: MYF79_30110.
- ATP <=> dATP. ATP + Formate <=> dATP + CO2 + H2O (R11634, EC 1.1.98.6). Catalysed by ribonucleoside-triphosphate reductase (formate): MYF79_13465.
- L-Methionine <=> L-Methionine S-oxide. L-Methionine + Thioredoxin disulfide + H2O <=> L-Methionine S-oxide + Thioredoxin (R02025, EC 1.8.4.14). Catalysed by L-methionine (R)-S-oxide reductase: MYF79_15890.
- Cob(I)yrinate a,c diamide <=> Adenosyl cobyrinate a,c diamide. Cob(I)yrinate a,c diamide + ATP <=> Adenosyl cobyrinate a,c diamide + Triphosphate (R05220, EC 2.5.1.17). Catalysed by cob(I)alamin adenosyltransferase: MYF79_17390, MYF79_30130.
- Hypoxanthine <=> Adenine. Adenine + H2O <=> Hypoxanthine + Ammonia (R01244, EC 3.5.4.2). Catalysed by adenine deaminase: ade (MYF79_06020).
- Hypoxanthine <=> Deoxyinosine. Deoxyinosine + Orthophosphate <=> Hypoxanthine + 2-Deoxy-D-ribose 1-phosphate (R02748, EC 2.4.2.1). Catalysed by purine-nucleoside phosphorylase: MYF79_28925, MYF79_32095.
- IMP <=> Hypoxanthine. IMP + Diphosphate <=> Hypoxanthine + 5-Phospho-alpha-D-ribose 1-diphosphate (R01132, EC 2.4.2.8). Catalysed by hypoxanthine phosphoribosyltransferase: hpt.
- Dimethylallyl diphosphate <=> tRNA containing 6-isopentenyladenosine. Dimethylallyl diphosphate + tRNA adenine <=> Diphosphate + tRNA containing 6-isopentenyladenosine (R01122, EC 2.5.1.75). Catalysed by tRNA dimethylallyltransferase: miaA (MYF79_13750).
- 3-Methyl-2-oxobutanoic acid <=> [Dihydrolipoyllysine-residue (2-methylpropanoyl)transferase] S-(2-methylpropanoyl)dihydrolipoyllysine. 3-Methyl-2-oxobutanoic acid + Enzyme N6-(lipoyl)lysine <=> [Dihydrolipoyllysine-residue (2-methylpropanoyl)transferase] S-(2-methylpropanoyl)dihydrolipoyllysine + CO2 (R01701, EC 1.2.4.4). Catalysed by 2-oxoisovalerate dehydrogenase E1 component: MYF79_04030, MYF79_07720.
- 2-Oxobutanoate <=> 2-(alpha-Hydroxypropyl)thiamine diphosphate. 2-Oxobutanoate + Thiamin diphosphate <=> 2-(alpha-Hydroxypropyl)thiamine diphosphate + CO2 (R10996, EC 1.2.4.4). Catalysed by 2-oxoisovalerate dehydrogenase E1 component: MYF79_04030, MYF79_07720.
- 2-(alpha-Hydroxypropyl)thiamine diphosphate <=> Enzyme N6-(S-propyldihydrolipoyl)lysine. 2-(alpha-Hydroxypropyl)thiamine diphosphate + Enzyme N6-(lipoyl)lysine <=> Enzyme N6-(S-propyldihydrolipoyl)lysine + Thiamin diphosphate (R10997, EC 1.2.4.4). Catalysed by 2-oxoisovalerate dehydrogenase E1 component: MYF79_04030, MYF79_07720.
- (S)-3-Methyl-2-oxopentanoic acid <=> [Dihydrolipoyllysine-residue (2-methylpropanoyl)transferase] S-(2-methylbutanoyl)dihydrolipoyllysine. (S)-3-Methyl-2-oxopentanoic acid + Enzyme N6-(lipoyl)lysine <=> [Dihydrolipoyllysine-residue (2-methylpropanoyl)transferase] S-(2-methylbutanoyl)dihydrolipoyllysine + CO2 (R04225, EC 1.2.4.4). Catalysed by 2-oxoisovalerate dehydrogenase E1 component: MYF79_04030, MYF79_07720.
- alpha-D-Glucose <=> D-Fructose (R00878, EC 5.3.1.5). Catalysed by xylose isomerase: xylA (MYF79_09600).
- D-Fructose <=> D-Fructose 6-phosphate. ATP + D-Fructose <=> ADP + D-Fructose 6-phosphate (R00760, EC 2.7.1.4). Catalysed by fructokinase: MYF79_02885, MYF79_21850.
- D-Fructose 1-phosphate <=> Glycerone phosphate. D-Fructose 1-phosphate <=> Glycerone phosphate + D-Glyceraldehyde (R02568, EC 4.1.2.13). Catalysed by fructose-bisphosphate aldolase, class II: fbaA; fructose-bisphosphate aldolase, class I: MYF79_16920.
- alpha-D-Glucose <=> beta-D-Glucose (R01602, EC 5.1.3.3). Catalysed by aldose 1-epimerase: MYF79_02515, MYF79_09605, MYF79_19910.
- beta-D-Glucose <=> beta-D-Glucose 6-phosphate. ATP + beta-D-Glucose <=> ADP + beta-D-Glucose 6-phosphate (R01600, EC 2.7.1.2). Catalysed by glucokinase: MYF79_28720.
- beta-D-Glucose <=> beta-D-Glucose 6-phosphate. Polyphosphate + beta-D-Glucose <=> Polyphosphate + beta-D-Glucose 6-phosphate (R02187, EC 2.7.1.63). Catalysed by polyphosphate glucokinase: MYF79_17125.
- alpha-D-Glucose <=> Dextrin. Dextrin + H2O <=> D-Glucose + Dextrin (R01791, EC 3.2.1.10, 3.2.1.3). Catalysed by oligo-1,6-glucosidase: MYF79_12680; glucan 1,4-alpha-glucosidase: MYF79_24955.
- CTP <=> CMP. CTP + H2O <=> CMP + Diphosphate (R00515, EC 3.6.1.-). Catalysed by nucleoside triphosphate pyrophosphatase: MYF79_09745.
- CMP <=> Cytidine. CMP + H2O <=> Cytidine + Orthophosphate (R00511, EC 3.1.3.5). Catalysed by 5'/3'-nucleotidase: surE.
- Cytidine <=> Uridine. Cytidine + H2O <=> Uridine + Ammonia (R01878, EC 3.5.4.5). Catalysed by cytidine deaminase: cdd (MYF79_11260).
- Uracil <=> Cytosine. Cytosine + H2O <=> Uracil + Ammonia (R00974, EC 3.5.4.1). Catalysed by cytosine/creatinine deaminase: MYF79_19430.
- CDP <=> CMP. ATP + CMP <=> ADP + CDP (R00512, EC 2.7.4.25). Catalysed by CMP/dCMP kinase: cmk (MYF79_29040).
- dCTP <=> dUTP. dCTP + H2O <=> dUTP + Ammonia (R02325, EC 3.5.4.13). Catalysed by dCTP deaminase: dcd (MYF79_27185).
- dUDP <=> dUMP. ATP + dUMP <=> ADP + dUDP (R02098, EC 2.7.4.9). Catalysed by dTMP kinase: tmk.
- dUTP <=> UTP. UTP + Formate <=> dUTP + CO2 + H2O (R11635, EC 1.1.98.6). Catalysed by ribonucleoside-triphosphate reductase (formate): MYF79_13465.
- CTP <=> dCTP. CTP + Formate <=> dCTP + CO2 + H2O (R11636, EC 1.1.98.6). Catalysed by ribonucleoside-triphosphate reductase (formate): MYF79_13465.
- L-Serine <=> Dehydroalanine. L-Serine <=> Dehydroalanine + H2O (R00590, EC 4.3.1.17). Catalysed by L-serine dehydratase: MYF79_27035.
- L-Serine <=> L-Cysteine. L-Serine + Hydrogen sulfide <=> L-Cysteine + H2O (R00891, EC 4.2.1.22). Catalysed by cystathionine beta-synthase: MYF79_19540.
- L-Serine <=> 5,10-Methylenetetrahydromethanopterin. L-Serine + 5,6,7,8-Tetrahydromethanopterin <=> 5,10-Methylenetetrahydromethanopterin + Glycine + H2O (R09099, EC 2.1.2.1). Catalysed by glycine hydroxymethyltransferase: MYF79_32345.
- Chitin <=> N-Acetyl-D-glucosamine. Chitin + H2O <=> N-Acetyl-D-glucosamine + Chitin (R01206, EC 3.2.1.14). Catalysed by chitinase: MYF79_10795, MYF79_10805.
- Chitin <=> Chitobiose. Chitin + H2O <=> Chitobiose + Chitin (R02334, EC 3.2.1.14). Catalysed by chitinase: MYF79_10795, MYF79_10805.
- Chitobiose <=> N-Acetyl-D-glucosamine. Chitobiose + H2O <=> 2 N-Acetyl-D-glucosamine (R00022, EC 3.2.1.52). Catalysed by hexosaminidase: MYF79_07460, MYF79_09020, MYF79_09535, MYF79_15050.
